Pathway: Biosynthesis of nucleotide sugars - Geoglobus acetivorans
KEGG pathway gac01250
Organism: Geoglobus acetivorans (Prokaryotes > Archaea > Methanobacteriota > Geoglobus)
The steps and any description are KEGG's general ones. This genome's genes are matched to them by orthology.
Class: Pathway map

[dTDP-L-Rha biosynthesis, Glc-1P => dTDP-L-Rha (module M00793, complete in this genome)]
1) D-Glucose 1-phosphate => dTDP-glucose. dTTP + D-Glucose 1-phosphate <=> Diphosphate + dTDP-glucose (R02328, EC 2.7.7.24). Catalysed by glucose-1-phosphate thymidylyltransferase: GACE_1113, GACE_1116, GACE_1524; UDP-N-acetylglucosamine diphosphorylase / glucose-1-phosphate thymidylyltransferase / UDP-N-acetylgalactosamine diphosphorylase / glucosamine-1-phosphate N-acetyltransferase / galactosamine-1-phosphate N-acetyltransferase: GACE_1114.
2) dTDP-glucose => dTDP-4-oxo-6-deoxy-D-glucose. dTDP-glucose <=> dTDP-4-oxo-6-deoxy-D-glucose + H2O (R06513, EC 4.2.1.46). Catalysed by dTDP-glucose 4,6-dehydratase: GACE_1117.
3) dTDP-4-oxo-6-deoxy-D-glucose <=> dTDP-4-dehydro-beta-L-rhamnose (R06514, EC 5.1.3.13). Catalysed by dTDP-4-dehydrorhamnose 3,5-epimerase: GACE_1123.
4) dTDP-4-dehydro-beta-L-rhamnose => dTDP-L-rhamnose. dTDP-L-rhamnose + NADP+ <=> dTDP-4-dehydro-beta-L-rhamnose + NADPH + H+ (R02777, EC 1.1.1.133). Catalysed by dTDP-4-dehydrorhamnose reductase: GACE_1120.

[GDP-Man biosynthesis, Fru-6P => GDP-Man (module M01000, complete in this genome)]
1) D-Fructose 6-phosphate <=> D-Mannose 6-phosphate. D-Mannose 6-phosphate <=> D-Fructose 6-phosphate (R00772, EC 5.3.1.8). Catalysed by mannose-1-phosphate guanylyltransferase / mannose-6-phosphate isomerase: GACE_2174.
2) D-Mannose 6-phosphate <=> D-Mannose 1-phosphate (R01818, EC 5.4.2.8). Catalysed by phosphomannomutase / phosphoglucomutase: GACE_1066.
3) D-Mannose 1-phosphate => GDP-mannose. GTP + D-Mannose 1-phosphate <=> Diphosphate + GDP-mannose (R00885, EC 2.7.7.13). Catalysed by mannose-1-phosphate guanylyltransferase / mannose-6-phosphate isomerase: GACE_2174.

[UDP-GlcNAc biosynthesis, prokaryotes, Fru-6P => UDP-GlcNAc (module M00909, partly present)]
1) D-Fructose 6-phosphate => D-Glucosamine 6-phosphate. L-Glutamine + D-Fructose 6-phosphate <=> L-Glutamate + D-Glucosamine 6-phosphate (R00768, EC 2.6.1.16). Catalysed by glutamine---fructose-6-phosphate transaminase (isomerizing): GACE_1112.
2) D-Glucosamine 6-phosphate => alpha-D-Glucosamine 1-phosphate. Reaction R02060. No gene is listed for this step.
3) alpha-D-Glucosamine 1-phosphate => N-Acetyl-alpha-D-glucosamine 1-phosphate. Acetyl-CoA + alpha-D-Glucosamine 1-phosphate <=> CoA + N-Acetyl-alpha-D-glucosamine 1-phosphate (R05332, EC 2.3.1.157). Catalysed by UDP-N-acetylglucosamine diphosphorylase / glucose-1-phosphate thymidylyltransferase / UDP-N-acetylgalactosamine diphosphorylase / glucosamine-1-phosphate N-acetyltransferase / galactosamine-1-phosphate N-acetyltransferase: GACE_1114.
4) N-Acetyl-alpha-D-glucosamine 1-phosphate => UDP-N-acetyl-alpha-D-glucosamine. UTP + N-Acetyl-alpha-D-glucosamine 1-phosphate <=> Diphosphate + UDP-N-acetyl-alpha-D-glucosamine (R00416, EC 2.7.7.23). Catalysed by UDP-N-acetylglucosamine diphosphorylase / glucose-1-phosphate thymidylyltransferase / UDP-N-acetylgalactosamine diphosphorylase / glucosamine-1-phosphate N-acetyltransferase / galactosamine-1-phosphate N-acetyltransferase: GACE_1114.

[UDP-GalNAc biosynthesis, Fru-6P => UDP-GalNAc (module M01002, partly present)]
1) D-Fructose 6-phosphate => D-Glucosamine 6-phosphate. Reaction R00768 (GACE_1112), as in step 1 of module M00909.
2) D-Glucosamine 6-phosphate <=> D-Galactosamine 6-phosphate. Reaction R12220. No gene is listed for this step.
3) D-Galactosamine 6-phosphate => alpha-D-Galactosamine 1-phosphate. Reaction R12221. No gene is listed for this step.
4) alpha-D-Galactosamine 1-phosphate => N-Acetyl-alpha-D-galactosamine 1-phosphate. Acetyl-CoA + alpha-D-Galactosamine 1-phosphate <=> CoA + N-Acetyl-alpha-D-galactosamine 1-phosphate (R12242, EC 2.3.1.276). Catalysed by UDP-N-acetylglucosamine diphosphorylase / glucose-1-phosphate thymidylyltransferase / UDP-N-acetylgalactosamine diphosphorylase / glucosamine-1-phosphate N-acetyltransferase / galactosamine-1-phosphate N-acetyltransferase: GACE_1114.
5) N-Acetyl-alpha-D-galactosamine 1-phosphate => UDP-N-acetyl-D-galactosamine. UTP + N-Acetyl-alpha-D-galactosamine 1-phosphate <=> Diphosphate + UDP-N-acetyl-D-galactosamine (R10183, EC 2.7.7.83). Catalysed by UDP-N-acetylglucosamine diphosphorylase / glucose-1-phosphate thymidylyltransferase / UDP-N-acetylgalactosamine diphosphorylase / glucosamine-1-phosphate N-acetyltransferase / galactosamine-1-phosphate N-acetyltransferase: GACE_1114.

[Further reactions]
* alpha-D-Glucose 6-phosphate => D-Glucose 1-phosphate. D-Glucose 1-phosphate <=> alpha-D-Glucose 6-phosphate (R00959, EC 5.4.2.2). Catalysed by phosphomannomutase / phosphoglucomutase: GACE_1066.
* N-Acetyl-D-glucosamine => N-Acetyl-D-glucosamine 6-phosphate. ATP + N-Acetyl-D-glucosamine <=> ADP + N-Acetyl-D-glucosamine 6-phosphate (R01201, EC 2.7.1.59). Catalysed by N-acetylglucosamine kinase: GACE_2137.
* UDP-N-acetyl-alpha-D-glucosamine <=> UDP-N-acetyl-D-mannosamine (R00420, EC 5.1.3.14). Catalysed by UDP-N-acetylglucosamine 2-epimerase (non-hydrolysing): GACE_1144.
* UDP-glucose <=> UDP-alpha-D-galactose (R00291, EC 5.1.3.2). Catalysed by UDP-glucose 4-epimerase: GACE_1662.

[Modules complete in this genome]
* dTDP-L-Rha biosynthesis, Glc-1P => dTDP-L-Rha (M00793)
* GDP-Man biosynthesis, Fru-6P => GDP-Man (M01000)
